One subsystem of Generated from BioCyc Pathway/Genome Database (bioasp/shogen), a genome-scale metabolic model of an organism or community that the file does not name: 3 reactions.
The model file names no subsystems; reactions are grouped by the subsystem or pathway that their identifiers have in BiGG, VMH, KEGG or MetaCyc, so a group may be only a fragment of its pathway.

1. DARABKIN-RXN
   D-ribulose: C5H10O5 + ATP: C10H12N5O13P3 → H+: H + D-ribulose-1-phosphate: C5H9O8P + ADP: C10H12N5O10P2  (CCO-CYTOSOL)

2. DARABALDOL-RXN
   D-ribulose-1-phosphate: C5H9O8P ⇌ glycolaldehyde: C2H4O2 + dihydroxyacetone phosphate: C3H5O6P  (CCO-CYTOSOL)

3. glycolaldehyde:NAD+ oxidoreductase
   H2O: H2O + NAD+: C21H26N7O14P2 + glycolaldehyde: C2H4O2 → 2 H+: H + NADH: C21H27N7O14P2 + glycolate: C2H3O3  (CCO-CYTOSOL)

Subsystem: D-arabinose degradation I